Path2Models BMID000000142055: Biotin metabolism
Organism: Pseudomonas denitrificans ATCC 13867
17 reactions and 18 genes.
The model assigns no subsystems; reactions are grouped by the KEGG pathway of their KEGG reaction, so a group may be only a fragment of its pathway. Arrows are two-way because the pipeline did not curate directions.

reaction | equation | compartment | EC | gene rule | PMID
Biotinyl-5'-AMP:apo-[carboxylase] ligase (AMP-forming) | H(+) + AMP + Holo-[carboxylase] ⇌ biotinyl-5'-AMP + Apo-[carboxylase] | intracellular | 6.3.4.10, 6.3.4.11, 6.3.4.15, 6.3.4.9 | H681_02690 | -
biotin:CoA ligase (AMP-forming) | H(+) + ATP + biotin ⇌ diphosphate(3-) + biotinyl-5'-AMP | intracellular | 6.2.1.11, 6.3.4.10, 6.3.4.11, 6.3.4.15, 6.3.4.9 | H681_02690 | -
7,8-Diaminononanoate:carbon-dioxide cyclo-ligase | 3 H(+) + dethiobiotin(1-) + ADP + phosphate ⇌ 7,8-diaminononanoate cation + CO(2) + ATP | intracellular | 6.3.3.3 | H681_02325 | -
6-Carboxyhexanoyl-CoA:L-alanine C-carboxyhexanoyltransferase (decarboxylating) | H(+) + L-alanine zwitterion + pimeloyl-CoA(5-) ⇌ 8-amino-7-oxononanoic acid zwitterion + CoA + CO(2) | intracellular | 2.3.1.47 | H681_02310 | -
S-Adenosyl-L-methionine:8-amino-7-oxononanoate aminotransferase | 8-amino-7-oxononanoic acid zwitterion + S-adenosyl-L-methionine ⇌ 7,8-diaminononanoate cation + S-adenosyl-4-methylthio-2-oxobutanoate | intracellular | 2.6.1.62 | H681_01905 | -
RXN-11484.c | 8-amino-7-oxononanoic acid zwitterion + CO(2) + holo-[acyl-carrier protein] ⇌ Pimelyl-[acyl-carrier protein] + L-alanine zwitterion | intracellular | 2.3.1.47 | H681_02310 | -
pimelyl-[acyl-carrier protein] methyl ester hydrolase | Pimelyl-[acyl-carrier protein] + methanol ⇌ Pimelyl-[acyl-carrier protein] methyl ester + H2O | intracellular | 3.1.1.85 | H681_02315 | -
pimelyl-[acyl-carrier protein]-methyl-ester:NADP+ oxidoreductase | H(+) + NADPH + Enoylpimeloyl-[acp] methyl ester ⇌ Pimelyl-[acyl-carrier protein] methyl ester + NADP(+) | intracellular | 1.3.1.10 | H681_10805 | -
3-hydroxyglutaryl-[acp]-methyl-ester:NADP+ oxidoreductase | H(+) + NADPH + 3-Ketoglutaryl-[acp] methyl ester ⇌ NADP(+) + 3-Hydroxyglutaryl-[acp] methyl ester | intracellular | 1.1.1.100 | H681_03975 or H681_05735 or H681_10115 or H681_12330 or H681_16045 or H681_21415 or H681_24845 | -
3-hydroxyglutaryl-[acp]-methyl-ester hydro-lyase | H2O + Enoylglutaryl-[acp] methyl ester ⇌ 3-Hydroxyglutaryl-[acp] methyl ester | intracellular | 4.2.1.59 | H681_07615 | -
glutaryl-[acp]-methyl-ester:NADP+ oxidoreductase | H(+) + NADPH + Enoylglutaryl-[acp] methyl ester ⇌ NADP(+) + Glutaryl-[acp] methyl ester | intracellular | 1.3.1.10 | H681_10805 | -
glutaryl-[acp]-methyl-ester:malonyl-[acyl-carrier protein] C-acyltransferase (decarboxylating) | CO(2) + holo-[acyl-carrier protein] + 3-Ketopimeloyl-[acp] methyl ester ⇌ carboxyacetyl-[acyl-carrier protein] + Glutaryl-[acp] methyl ester | intracellular | 2.3.1.179, 2.3.1.41 | H681_09905 or H681_16035 | -
S-adenosyl-L-methionine:malonyl-CoA O-methyltransferase | H(+) + S-adenosyl-L-homocysteine + Malonyl-[acp] methyl ester ⇌ S-adenosyl-L-methionine + carboxyacetyl-[acyl-carrier protein] | intracellular | 2.1.1.197 | H681_02320 | -
dethiobiotin:sulfur sulfurtransferase | 2 H(+) + dethiobiotin(1-) + 2 S-adenosyl-L-methionine + 2 e(-) + a sulfur acceptor ⇌ biotin + 2 5'-deoxyadenosine + 2 L-methionine zwitterion | intracellular | 2.8.1.6 | H681_02305 | -
malonyl-[acyl-carrier protein]-methyl-ester:malonyl-[acyl-carrier protein] C-acyltransferase | CO(2) + holo-[acyl-carrier protein] + 3-Ketoglutaryl-[acp] methyl ester ⇌ carboxyacetyl-[acyl-carrier protein] + Malonyl-[acp] methyl ester | intracellular | 2.3.1.179, 2.3.1.41 | H681_09905 or H681_16035 | -
3-hydroxypimeloyl-[acp]-methyl-ester:NADP+ oxidoreductase | H(+) + NADPH + 3-Ketopimeloyl-[acp] methyl ester ⇌ NADP(+) + 3-Hydroxypimeloyl-[acp] methyl ester | intracellular | 1.1.1.100 | H681_03975 or H681_05735 or H681_10115 or H681_12330 or H681_16045 or H681_21415 or H681_24845 | -
3-hydroxypimeloyl-[acp]-methyl-ester hydro-lyase | H2O + Enoylpimeloyl-[acp] methyl ester ⇌ 3-Hydroxypimeloyl-[acp] methyl ester | intracellular | 4.2.1.59 | H681_07615 | -

Genes: H681_02690, H681_02305, H681_02325, H681_01905, H681_02310, H681_02315, H681_02320, H681_03975, H681_05735, H681_10115, H681_12330, H681_16045, H681_21415, H681_24845, H681_07615, H681_10805, H681_09905, H681_16035